Pyrimidine metabolism in Dermacoccus nishinomiyaensis
Subsystem of KBase model GCF_000725405.1, a genome-scale metabolic model of Dermacoccus nishinomiyaensis. It holds 34 reactions and 27 genes.
The model file names no subsystems; reactions are grouped by the subsystem or pathway that their identifiers have in BiGG, VMH, KEGG or MetaCyc, so a group may be only a fragment of its pathway.

- ATP + CMP + H+ ⇌ ADP + CDP in the cytosol. ATP:CMP phosphotransferase (EC 2.7.4.14, 2.7.4.25), encoded by HX89_RS06650. KEGG R00512.
- ATP + CDP ⇌ ADP + CTP in the cytosol. ATP:CDP phosphotransferase (EC 2.7.4.6), encoded by HX89_RS05235. KEGG R00570.
- ATP + NH3 + UTP ⇌ ADP + Phosphate + CTP + 2 H+ in the cytosol. UTP:ammonia ligase(ADP-forming) (EC 6.3.4.2), encoded by HX89_RS08230. KEGG R00571.
- H2O + CTP + H+ → NH3 + UTP in the cytosol. CTP aminohydrolase (EC 3.5.4.13), encoded by HX89_RS02110. KEGG R00568.
- H2O + ATP + L-Glutamine + UTP → ADP + Phosphate + L-Glutamate + CTP + 2 H+ in the cytosol. UTP:L-glutamine amido-ligase (ADP-forming) (EC 6.3.4.2), encoded by HX89_RS08230. KEGG R00573.
- CTP + trdrd → H2O + dCTP + trdox in the cytosol. 2'-Deoxyuridine 5'-triphosphate:oxydized-thioredoxin 2'-oxidoreductase (EC 1.17.4.2), no gene assigned. KEGG R02022.
- ATP + dCDP ⇌ ADP + dCTP in the cytosol. ATP:dCDP phosphotransferase (EC 2.7.4.6), encoded by HX89_RS05235. KEGG R02326.
- H2O + H+ + dCTP → NH3 + dUTP in the cytosol. dCTP aminohydrolase (EC 3.5.4.13), encoded by HX89_RS02110. KEGG R02325.
- ATP + dUDP ⇌ ADP + dUTP in the cytosol. ATP:dUDP phosphotransferase (EC 2.7.4.6), encoded by HX89_RS05235. KEGG R02331.
- H2O + dUTP → PPi + 2 H+ + dUMP in the cytosol. dUTP nucleotidohydrolase (EC 3.6.1.19, 3.6.1.23), encoded by HX89_RS06120. KEGG R02100.
- ATP + Deoxyuridine ⇌ ADP + H+ + dUMP in the cytosol. ATP:deoxyuridine 5'-phosphotransferase (EC 2.7.1.21), encoded by HX89_RS06085. KEGG R02099.
- H2O + dUMP → Phosphate + Deoxyuridine in the cytosol. 2'-Deoxyuridine 5'-monophosphate phosphohydrolase (EC 3.1.3.5), encoded by HX89_RS02695. KEGG R02102.
- Phosphate + Deoxyuridine ⇌ Uracil + deoxyribose-1-phosphate in the cytosol. deoxyuridine:orthophosphate 2-deoxy-D-ribosyltransferase (EC 2.4.2.1, 2.4.2.23, 2.4.2.3), encoded by HX89_RS10190. KEGG R02484.
- Uracil + ribose-5-phosphate → H2O + Pseudouridine 5'-phosphate in the cytosol. uracil hydro-lyase (adding D-ribose 5-phosphate;pseudouridine-5'-phosphate-forming) (EC 3.2.-.-, 4.2.1.70), encoded by (HX89_RS09105 and HX89_RS03765) or (HX89_RS07005 and HX89_RS05745 and HX89_RS06640). KEGG R01055.
- Uracil + PRPP → PPi + H+ + UMP in the cytosol. UMP:diphosphate phospho-alpha-D-ribosyltransferase (EC 2.4.2.9), encoded by HX89_RS02605 and HX89_RS08075. KEGG R00966.
- H2O + UMP → Phosphate + Uridine in the cytosol. Uridine 5'-monophosphate phosphohydrolase (EC 3.1.3.5), encoded by HX89_RS02695. KEGG R00963.
- ATP + H+ + UMP → ADP + UDP in the cytosol. ATP:UMP phosphotransferase (EC 2.7.4.14, 2.7.4.22, 2.7.4.4), no gene assigned. KEGG R00158.
- Phosphate + Thymidine ⇌ Thymine + deoxyribose-1-phosphate in the cytosol. thymidine:phosphate deoxy-alpha-D-ribosyltransferase (EC 2.4.2.2, 2.4.2.4), encoded by HX89_RS10210. KEGG R01570.
- 5-10-Methylenetetrahydrofolate + dUMP → dTMP + Dihydrofolate in the cytosol. 5,10-Methylenetetrahydrofolate:dUMP C-methyltransferase (EC 2.1.1.45), encoded by HX89_RS05385. KEGG R02101.
- H2O + dTMP → Phosphate + Thymidine in the cytosol. Thymidylate 5'-phosphohydrolase (EC 3.1.3.35, 3.1.3.5), encoded by HX89_RS02695. KEGG R01569.
- ATP + Thymidine ⇌ ADP + H+ + dTMP in the cytosol. ATP:thymidine 5'-phosphotransferase (EC 2.7.1.21), encoded by HX89_RS06085. KEGG R01567.
- ATP + H+ + dTMP ⇌ ADP + dTDP in the cytosol. ATP:dTMP phosphotransferase (EC 2.7.4.12, 2.7.4.13, 2.7.4.9), encoded by HX89_RS12280. KEGG R02094.
- ATP + dTDP ⇌ ADP + TTP in the cytosol. ATP:dTDP phosphotransferase (EC 2.7.4.6), encoded by HX89_RS05235. KEGG R02093.
- NADPH + H+ + trdox ⇌ NADP + trdrd in the cytosol. NADPH:oxidized-thioredoxin oxidoreductase (EC 1.6.4.5, 1.8.1.9), encoded by HX89_RS00590 and HX89_RS00890 and HX89_RS04745. KEGG R02016.
- ATP + UDP ⇌ ADP + UTP in the cytosol. ATP:UDP phosphotransferase (EC 2.7.4.6), encoded by HX89_RS05235. KEGG R00156.
- ATP + H+ + dCMP ⇌ ADP + dCDP in the cytosol. ATP:dCMP phosphotransferase (EC 2.7.4.14, 2.7.4.25), encoded by HX89_RS06650. KEGG R01665.
- H2O + dCMP → Phosphate + Deoxycytidine in the cytosol. 2'-Deoxycytidine 5'-monophosphate phosphohydrolase (EC 3.1.3.-, 3.1.3.5), encoded by HX89_RS02695. KEGG R01664.
- PRPP + Orotate → PPi + H+ + Orotidylic acid in the cytosol. Orotidine-5'-phosphate:diphosphate phospho-alpha-D-ribosyl-transferase (EC 2.4.2.10), encoded by HX89_RS03095. KEGG R01870.
- H+ + Orotidylic acid → CO2 + UMP in the cytosol. orotidine-5'-phosphate carboxy-lyase (UMP-forming) (EC 4.1.1.23), encoded by HX89_RS08040. KEGG R00965.
- H2O + S-Dihydroorotate ⇌ H+ + N-Carbamoyl-L-aspartate in the cytosol. (S)-Dihydroorotate amidohydrolase (EC 3.5.2.3), encoded by HX89_RS08065. KEGG R01993.
- H2O + CMP → Phosphate + Cytidine in the cytosol. Cytidine-5'-monophosphate phosphohydrolase (EC 3.1.3.5, 3.1.3.91), encoded by HX89_RS02695. KEGG R00511.
- ITP + Cytidine ⇌ CMP + H+ + IDP in the cytosol. ITP:cytidine 5'-phosphotransferase (EC 2.7.1.48), encoded by HX89_RS06650. KEGG R00962.
- H2O + 2 ATP + L-Glutamine + H2CO3 → 2 ADP + Phosphate + L-Glutamate + 2 H+ + Carbamoylphosphate in the cytosol. hydrogen-carbonate:L-glutamine amido-ligase (ADP-forming, carbamate-phosphorylating) (EC 6.3.5.5), encoded by HX89_RS08055 and HX89_RS08060. KEGG R00575.
- L-Aspartate + Carbamoylphosphate → Phosphate + H+ + N-Carbamoyl-L-aspartate in the cytosol. Carbamoyl-phosphate:L-aspartate carbamoyltransferase (EC 2.1.3.2), encoded by HX89_RS08070. KEGG R01397.

Genes: HX89_RS06650, HX89_RS05235, HX89_RS02695, HX89_RS08040, HX89_RS03095, HX89_RS08065, HX89_RS10210, HX89_RS06085, HX89_RS09105, HX89_RS03765, HX89_RS07005, HX89_RS05745, HX89_RS06640, HX89_RS02605, HX89_RS08075, HX89_RS08230, HX89_RS08070, HX89_RS02110, HX89_RS08055, HX89_RS08060, HX89_RS10190, HX89_RS06120, HX89_RS12280, HX89_RS00590, HX89_RS00890, HX89_RS04745, HX89_RS05385